One subsystem of mbry_add_c0_from_modelseed (xinlia/BuildGEM), a genome-scale metabolic model of Methylocystis bryophila: 3 reactions and 3 genes.
The model file names no subsystems; reactions are grouped by the subsystem or pathway that their identifiers have in BiGG, VMH, KEGG or MetaCyc, so a group may be only a fragment of its pathway.

reaction | equation | compartment | EC | gene rule | PMID
D-Glutamine amidohydrolase | D-Glutamine + H2O => D-Glutamate + NH3 | cytosol | 3.5.1.2, 3.5.1.35, 3.5.1.38 | B1812_12015 | -
UDP-N-acetylmuramoyl-L-alanine:D-glutamate ligase(ADP-forming) | UDP-N-acetylmuramoyl-L-alanine + ATP + D-Glutamate => ADP + Phosphate + H+ + UDP-N-acetylmuramoyl-L-alanyl-D-glutamate | cytosol | 6.3.2.9 | B1812_11710 | -
UDP-N-acetylmuramate:L-alanine ligase (ADP-forming) | ATP + L-Alanine + UDP-MurNAc => ADP + Phosphate + H+ + UDP-N-acetylmuramoyl-L-alanine | cytosol | 6.3.2.8 | B1812_11725 | -

Genes: B1812_12015, B1812_11710, B1812_11725

Subsystem: D-Glutamine and D-glutamate metabolism